A KEGG organism pathway
Organism: Methyloceanibacter caenitepidi (Prokaryotes > Bacteria > Alphaproteobacteria > Methyloceanibacter)
The steps and any description are KEGG's general ones. This genome's genes are matched to them by orthology.
Only part of this genome's gene assignments is listed here.

## Reactions
  2-Hydroxymuconate <=> gamma-Oxalocrotonate (R03966, EC 5.3.2.6). Catalysed by 4-oxalocrotonate tautomerase: GL4_0575.
  2-Hydroxy-5-methyl-cis,cis-muconate <=> 2-Oxo-5-methyl-cis-muconate (R05389, EC 5.3.2.6). Catalysed by 4-oxalocrotonate tautomerase: GL4_0575.
  epsilon-Caprolactone => 6-Hydroxyhexanoic acid. epsilon-Caprolactone + H2O <=> 6-Hydroxyhexanoic acid (R03751, EC 3.1.1.17). Catalysed by gluconolactonase: GL4_1419.
  1-Hydroxymethylnaphthalene => 1-Naphthaldehyde. 1-Hydroxymethylnaphthalene + NAD+ <=> 1-Naphthaldehyde + NADH + H+ (R06917, EC 1.1.1.1). Catalysed by alcohol dehydrogenase, propanol-preferring: GL4_0818.
  (2-Naphthyl)methanol => 2-Naphthaldehyde. (2-Naphthyl)methanol + NAD+ <=> 2-Naphthaldehyde + NADH + H+ (R06927, EC 1.1.1.1). Catalysed by alcohol dehydrogenase, propanol-preferring: GL4_0818.

The pathway described above: Degradation of aromatic compounds - Methyloceanibacter caenitepidi
KEGG pathway mcg01220
Class: Pathway map
